Gut microbiome atlas model msp_0091: Steroid hormone biosynthesis
Organism: Prevotella sp. CAG:604 (metagenomic species pangenome msp_0091)
14 reactions.
The model file names no subsystems; reactions are grouped by the subsystem or pathway that their identifiers have in BiGG, VMH, KEGG or MetaCyc, so a group may be only a fragment of its pathway.

- NADH + H+ + Androstenedione → NAD + Testosterone in the cytosol. Testosterone:NAD+ oxidoreductase (EC 1.1.1.51, 1.1.1.63, 1.1.1.239), no gene assigned.
- O2 + Testosterone + Reduced flavoprotein ⇌ H2O + 19-Hydroxytestosterone + Oxidized flavoprotein in the cytosol. Aromatase (EC 1.14.14.1), no gene assigned.
- O2 + 19-Hydroxytestosterone + Reduced flavoprotein → 2 H2O + Oxidized flavoprotein + 19-Oxotestosterone in the cytosol. Aromatase (EC 1.14.14.1), no gene assigned.
- O2 + Androstenedione + Reduced flavoprotein ⇌ H2O + 19-Hydroxyandrostenedione + Oxidized flavoprotein in the cytosol. Aromatase (EC 1.14.14.1), no gene assigned.
- O2 + 19-Hydroxyandrostenedione + Reduced flavoprotein → 2 H2O + 19-Oxoandrostendione + Oxidized flavoprotein in the cytosol. Aromatase (EC 1.14.14.1), no gene assigned.
- H2O + Formate + Estrone + Oxidized flavoprotein ⇌ O2 + 19-Oxoandrostendione + Reduced flavoprotein in the cytosol. Aromatase (EC 1.14.14.1), no gene assigned.
- H2O + Formate + Estradiol + Oxidized flavoprotein ⇌ O2 + Reduced flavoprotein + 19-Oxotestosterone in the cytosol. Aromatase (EC 1.14.14.1), no gene assigned.
- H2O + Estrone 3-sulfate → Sulfate + H+ + Estrone in the cytosol. Estrone 3-sulfate sulfohydrolase (EC 3.1.6.1), no gene assigned.
- NADH + H+ + Estrone → NAD + Estradiol in the cytosol. Estradiol-17beta:NAD+ 17-oxidoreductase (EC 1.1.1.51, 1.1.1.62), no gene assigned.
- NADPH + H+ + Estrone → NADP + Estradiol in the cytosol. Estradiol-17beta:NADP+ 17-oxidoreductase (EC 1.1.1.51, 1.1.1.62), no gene assigned.
- NADH + H+ + 16alpha-Hydroxyestrone → NAD + Estriol in the cytosol. Estriol:NAD+ 17-oxidoreductase (EC 1.1.1.62), no gene assigned.
- NADP + Estriol ⇌ NADPH + H+ + 16alpha-Hydroxyestrone in the cytosol. Estriol:NADP+ 17-oxidoreductase (EC 1.1.1.62), no gene assigned.
- NADH + H+ + 4-Androsten-11beta-ol-3,17-dione → NAD + 11beta-Hydroxytestosterone in the cytosol. 11beta,17beta-dihydroxy-4-androsten-3-one:NAD+ 17-oxidoreductase (EC 1.1.1.62), no gene assigned.
- NADP + 11beta-Hydroxytestosterone ⇌ NADPH + H+ + 4-Androsten-11beta-ol-3,17-dione in the cytosol. 11beta,17beta-dihydroxy-4-androsten-3-one:NADP+ 17-oxidoreductase (EC 1.1.1.62), no gene assigned.